AGORA2 Pseudomonas stutzeri SDM LAC: Lipopolysaccharide biosynthesis
Organism: Pseudomonas stutzeri SDM LAC
30 reactions and 18 genes.
Reactions are grouped by the subsystem they have in other AGORA2 strains.

1. 3-deoxy-D-manno-octulosonic-acid 8-phosphate synthease, reversible (KDOPSr), EC 2.5.1.55
   D-Arabinose 5-phosphate + H2O + Phosphoenolpyruvate ⇌ 3-Deoxy-D-manno-octulosonate 8-phosphate + phosphate  (cytoplasm)
   Genes: PSTU_RS0117940
   MetaNetX MNXR3176

2. 3-deoxy-manno-octulosonate-8-phosphatase (KDOPP), EC 3.1.3.45
   H2O + 3-Deoxy-D-manno-octulosonate 8-phosphate → 3-Deoxy-D-manno-2-octulosonate + phosphate  (cytoplasm)
   Genes: PSTU_RS0119060
   MetaNetX MNXR3175

3. 3-deoxy-manno-octulosonate cytidylyltransferase (KDOCT2), EC 2.7.7.38
   CTP + 3-Deoxy-D-manno-2-octulosonate → CMP-3-deoxy-D-manno-octulosonate + Diphosphate  (cytoplasm)
   Genes: PSTU_RS0118305
   MetaNetX MNXR69298

4. 3-deoxy-D-manno-octulosonic acid transferase (CDOSKT), EC 2.4.99.13
   CMP-3-deoxy-D-manno-octulosonate + KDO-lipid IV(A) ⇌ CMP + H+ + KDO(2)-lipid IV(A)  (cytoplasm)
   MetaNetX MNXR3620

5. Endotoxin Synthesis (lauroyl transferase) (EDTXS1), EC 2.3.1.-
   Dodecanoyl-ACP (n-C12:0ACP) + KDO(2)-lipid IV(A) → acyl carrier protein + KDO(2)-lipid IV(A) with laurate  (cytoplasm)
   Genes: PSTU_RS0113585 or PSTU_RS0113150
   MetaNetX MNXR37169

6. Endotoxin Synthesis (myristoyl transferase) (EDTXS2), EC 2.3.1.-
   KDO(2)-lipid IV(A) with laurate + Myristoyl-ACP (n-C14:0ACP) → acyl carrier protein + KDO(2)-lipid (A)  (cytoplasm)
   MetaNetX MNXR26675

7. heptosyltransferase I (LPS core synthesis) (HEPT1), EC 2.4.1.-
   ADP-L-glycero-D-manno-heptose + KDO(2)-lipid (A) → ADP + H+ + heptosyl-kdo2-lipidA  (cytoplasm)
   Genes: PSTU_RS0104800
   MetaNetX MNXR2941

8. heptosyltransferase II (LPS core synthesis) (HEPT2), EC 2.4.1.-
   ADP-L-glycero-D-manno-heptose + heptosyl-kdo2-lipidA → ADP + H+ + heptosyl-heptosyl-kdo2-lipidA  (cytoplasm)
   Genes: PSTU_RS0104795
   MetaNetX MNXR2942

9. LPS heptose kinase I (LPS core synthesis) (HEPK1), EC 2.7.1.166
   ATP + heptosyl-heptosyl-kdo2-lipidA → ADP + H+ + phospho-heptosyl-heptosyl-kdo2-lipidA  (cytoplasm)
   Genes: PSTU_RS0104810
   MetaNetX MNXR69227

10. heptosyltransferase III (LPS core synthesis) (HEPT3), EC 2.4.1.-
   ADP-L-glycero-D-manno-heptose + phospho-heptosyl-heptosyl-kdo2-lipidA → ADP + H+ + heptosyl-phospho-heptosyl-heptosyl-kdo2-lipidA  (cytoplasm)
   MetaNetX MNXR83108

11. LPS heptose kinase II (LPS core synthesis) (HEPK2), EC 2.7.1.167
   ATP + heptosyl-phospho-heptosyl-heptosyl-kdo2-lipidA → ADP + H+ + phospho-heptosyl-phospho-heptosyl-heptosyl-kdo2-lipidA  (cytoplasm)
   MetaNetX MNXR69228

12. 3-deoxy-D-manno-octulosonic acid transferase III (LPS core biosynthesis) (MOAT3C), EC 2.4.99.12
   CMP-3-deoxy-D-manno-octulosonate + phospho-heptosyl-phospho-heptosyl-heptosyl-kdo2-lipidA → CMP + H+ + kdo-phospho-heptosyl-phospho-heptosyl-heptosyl-kdo2-lipidA  (cytoplasm)
   MetaNetX MNXR69478

13. rhamnosyltransferase I (LPS core biosynthesis) (RHAT1), EC 2.4.1.-
   dTDP-L-rhamnose + kdo-phospho-heptosyl-phospho-heptosyl-heptosyl-kdo2-lipidA → dTDP + H+ + inner core oligosaccharide lipid A (E coli)  (cytoplasm)
   MetaNetX MNXR94267

14. glucosyltransferase I (LPS core synthesis) (GLCTR1), EC 2.4.1.-
   inner core oligosaccharide lipid A (E coli) + UDPglucose → glucosyl-inner core oligosaccharide lipid A + H+ + UDP  (cytoplasm)
   Genes: PSTU_RS0104805
   MetaNetX MNXR94192

15. galactosyltransferase I (LPS core synthesis) (GALT1), EC 2.4.1.-
   glucosyl-inner core oligosaccharide lipid A + UDPglucose → galactosyl-glucosyl-inner core oligosaccharide lipid A + H+ + UDP  (cytoplasm)
   MetaNetX MNXR69104

16. glucosyltransferase II (LPS core synthesis) (GLCTR2), EC 2.4.1.-
   galactosyl-glucosyl-inner core oligosaccharide lipid A + UDPglucose → glucosyl-galactosyl-glucosyl-inner core oligosaccharide lipid A + H+ + UDP  (cytoplasm)
   MetaNetX MNXR69158

17. glucosyltransferase III (LPS core synthesis) (GLCTR3), EC 2.4.1.-
   glucosyl-galactosyl-glucosyl-inner core oligosaccharide lipid A + UDPglucose → glucosyl-glucosyl-galactosyl-glucosyl-inner core oligosaccharide lipid A + H+ + UDP  (cytoplasm)
   MetaNetX MNXR69159

18. heptosyltransferase IV (LPS core synthesis) (HEPT4), EC 2.4.1.56
   ADP-L-glycero-D-manno-heptose + glucosyl-glucosyl-galactosyl-glucosyl-inner core oligosaccharide lipid A → ADP + core oligosaccharide lipid A + H+  (cytoplasm)
   MetaNetX MNXR83109

19. 3-deoxy-D-manno-octulosonic acid transferase (MOAT), EC 2.4.99.12
   CMP-3-deoxy-D-manno-octulosonate + 2,3,23-Tetrakis(beta-hydroxymyristoyl)-D-glucosaminyl-1,6-beta-D-glucosamine 1,4-bisphosphate → CMP + H+ + KDO-lipid IV(A)  (cytoplasm)
   MetaNetX MNXR3619

20. sedoheptulose 7-phosphate isomerase (reversible) (S7PIr), EC 5.3.1.-
   Sedoheptulose 7-phosphate ⇌ D-Glycero-D-manno-heptose 7-phosphate  (cytoplasm)
   MetaNetX MNXR19002

21. D-glycero-D-manno-heptose 7-phosphate kinase (GMHEPK), EC 2.7.1.167, 2.7.7.70
   ATP + D-Glycero-D-manno-heptose 7-phosphate → ADP + D-Glycero-D-manno-heptose 1,7-bisphosphate + H+  (cytoplasm)
   MetaNetX MNXR58824

22. D-glycero-D-manno-heptose 1,7-bisphosphate phosphatase (GMHEPPA), EC 3.1.3.82, 3.1.3.83
   D-Glycero-D-manno-heptose 1,7-bisphosphate + H2O → D-Glycero-D-manno-heptose 1-phosphate + phosphate  (cytoplasm)
   MetaNetX MNXR2786

23. D-glycero-D-manno-hepose 1-phosphate adenyltransferase (GMHEPAT), EC 2.7.1.167, 2.7.7.70
   ATP + D-Glycero-D-manno-heptose 1-phosphate + H+ → ADP-D-glycero-D-manno-heptose + Diphosphate  (cytoplasm)
   MetaNetX MNXR74523

24. ADP-D-glycero-D-manno-heptose epimerase (AGMHE), EC 5.1.3.20
   ADP-D-glycero-D-manno-heptose → ADP-L-glycero-D-manno-heptose  (cytoplasm)
   MetaNetX MNXR74422

25. dTDP-4-dehydrorhamnose reductase, reversible (TDPDRRr), EC 1.1.1.133
   dTDP-4-dehydro-6-deoxy-L-mannose(2-) + H+ + NADPH ⇌ dTDP-L-rhamnose + NADP+  (cytoplasm)
   Genes: PSTU_RS0109640 or PSTU_RS0119345 or PSTU_RS0105020 or PSTU_RS21065
   MetaNetX MNXR69950

26. UDP-3-O-acetylglucosamine deacetylase (UHGADA), EC 3.5.1.108
   H2O + UDP-3-O-(3-hydroxytetradecanoyl)-N-acetylglucosamine → Acetate + UDP-3-O-(3-hydroxytetradecanoyl)-D-glucosamine  (cytoplasm)
   Genes: PSTU_RS0119325
   MetaNetX MNXR56025

27. UDP-3-O-(3-hydroxymyristoyl)glucosamine acyltransferase (U23GAAT), EC 2.3.1.191
   (R)-3-Hydroxytetradecanoyl-[acyl-carrier protein] + UDP-3-O-(3-hydroxytetradecanoyl)-D-glucosamine → acyl carrier protein + H+ + UDP-2,3-bis(3-hydroxytetradecanoyl)glucosamine  (cytoplasm)
   Genes: PSTU_RS0117895
   MetaNetX MNXR38093

28. Lipid A disaccaride synthase (LPADSS), EC 2.4.1.182
   2,3-Bis(3-hydroxytetradecanoyl)-beta-D-glucosaminyl 1-phosphate + UDP-2,3-bis(3-hydroxytetradecanoyl)glucosamine → H+ + Lipid A Disaccharide + UDP  (cytoplasm)
   Genes: PSTU_RS0117910
   MetaNetX MNXR55674

29. Tetraacyldisaccharide 4kinase (TDSK), EC 2.7.1.130
   ATP + Lipid A Disaccharide → ADP + H+ + 2,3,23-Tetrakis(beta-hydroxymyristoyl)-D-glucosaminyl-1,6-beta-D-glucosamine 1,4-bisphosphate  (cytoplasm)
   Genes: PSTU_RS0118295
   MetaNetX MNXR5010

30. UDP-sugar hydrolase (USHD), EC 3.6.1.45
   H2O + UDP-2,3-bis(3-hydroxytetradecanoyl)glucosamine → 2 H+ + 2,3-Bis(3-hydroxytetradecanoyl)-beta-D-glucosaminyl 1-phosphate + UMP  (cytoplasm)
   Genes: PSTU_RS0100950
   MetaNetX MNXR5314

Genes: PSTU_RS0113585, PSTU_RS0113150, PSTU_RS0104805, PSTU_RS0104810, PSTU_RS0104800, PSTU_RS0104795, PSTU_RS0118305, PSTU_RS0119060, PSTU_RS0117940, PSTU_RS0117910, PSTU_RS0109640, PSTU_RS0119345, PSTU_RS0105020, PSTU_RS21065, PSTU_RS0118295, PSTU_RS0117895, PSTU_RS0119325, PSTU_RS0100950